One subsystem of 1640515.0 (lanl/friendlyNets), a genome-scale metabolic model of Candidatus Sysuimicrobiota bacterium CSP1-3: 3 reactions and 2 genes.
The model file names no subsystems; reactions are grouped by the subsystem or pathway that their identifiers have in BiGG, VMH, KEGG or MetaCyc, so a group may be only a fragment of its pathway.

- Sorbitol + NAD <-> D-Fructose + NADH + H+ in the cytosol. D-Glucitol:NAD+ 2-oxidoreductase (EC 1.1.1.124, 1.1.1.138, 1.1.1.14), encoded by KRT76149.1.
- ATP + D-Fructose -> 6-O-phosphonato-beta-D-fructofuranose + ADP + H+ in the cytosol. ATP:D-fructose 6-phosphotransferase (EC 2.7.1.1, 2.7.1.4), no gene assigned.
- D-mannose-6-phosphate <-> D-Mannose1-phosphate in the cytosol. D-Mannose 6-phosphate 1,6-phosphomutase (EC 5.4.2.8), encoded by KRT76287.1.

Subsystem: Fructose and mannose metabolism